Model Exported from COBRA Toolbox (emilpaulitz/PCM): Phosphonate and phosphinate metabolism
Organism: an organism or community that the file does not name
4 reactions and 3 genes.

1. 1-carboxyvinyl carboxyphosphonate phosphorylmutase (decarboxylating)
   1-Carboxyvinyl carboxyphosphonate → 3-(Hydrohydroxyphosphoryl)pyruvate + CO2, carbon dioxide  (chloroplast)
   Genes: ATAre_2_1G29660
   Note: Evidence and GPR from Uniprot or BRENDA

2. 1-carboxyvinyl carboxyphosphonate phosphorylmutase (decarboxylating)
   1-Carboxyvinyl carboxyphosphonate → 3-(Hydrohydroxyphosphoryl)pyruvate + CO2, carbon dioxide  (chloroplast)
   Genes: ATAre_2_1G68750
   Note: Evidence and GPR from Uniprot or BRENDA

3. 5-phospho-alpha-D-ribose 1,2-cyclic phosphate 2-phosphohydrolase (alpha-D-ribose 1,5-bisphosphate-forming)
   H2O, water + alpha-D-Ribose 1,2-cyclic phosphate 5-phosphate → D-Ribose 1,5-bisphosphate  (chloroplast)
   Note: Evidence and GPR from Uniprot or BRENDA

4. 2-phosphinomethylmalate hydro-lyase [3-phosphinomethylmalate-forming];
   2-Phosphinomethylmalate → 3-Phosphinomethylmalate  (chloroplast)
   Genes: ATAre_2_2G13680
   Note: Evidence and GPR from Uniprot or BRENDA

Genes: ATAre_2_1G29660, ATAre_2_1G68750, ATAre_2_2G13680